Lactobacillus delbrueckii subsp. delbrueckii strain NBRC 3202 (Tjmoutinho/Lactobacillus): Fatty acid biosynthesis
Organism: Lactobacillus delbrueckii subsp. delbrueckii
18 reactions and 4 genes.
The model file names no subsystems; reactions are grouped by the subsystem or pathway that their identifiers have in BiGG, VMH, KEGG or MetaCyc, so a group may be only a fragment of its pathway.

reaction | equation | compartment | EC | gene rule | PMID
Dodecanoyl-[acyl-carrier protein]:malonyl-CoA C-acyltransferase(decarboxylating, oxoacyl- and enoyl-reducing) | NADH + 2 H+ + (2E)-Dodecenoyl-[acp] => NAD + Dodecanoyl-ACP | cytosol | 1.3.1.9, 2.3.1.86 | 83684_._12_._peg_._721 | -
dodecanoyl-[acyl-carrier-protein]:malonyl-[acyl-carrier-protein] C-acyltransferase (decarboxylating) | Dodecanoyl-ACP + Malonyl-acyl-carrierprotein- => CO2 + 3-oxotetradecanoyl-acp + ACP | cytosol | 2.3.1.179, 2.3.1.180, 2.3.1.41 | 83684_._12_._peg_._727 and 83684_._12_._peg_._731 | -
[Acyl-carrier-protein] acetyltransferase | CoA + H+ + hexadecanoyl-acp <=> Palmitoyl-CoA + ACP | cytosol | - | 83684_._12_._peg_._729 | -
Malonyl-CoA:[acyl-carrier-protein] S-malonyltransferase | H+ + Malonyl-CoA + ACP <=> CoA + Malonyl-acyl-carrierprotein- | cytosol | 2.3.1.39, 2.3.1.85, 2.3.1.86 | 83684_._12_._peg_._729 | -
butyryl-[acyl-carrier protein]:malonyl-[acyl-carrier-protein] C-acyltransferase (decarboxylating) | Butyryl-ACP + Malonyl-acyl-carrierprotein- => CO2 + 3-Oxohexanoyl-[acp] + ACP | cytosol | 2.3.1.179, 2.3.1.180, 2.3.1.41 | 83684_._12_._peg_._727 and 83684_._12_._peg_._731 | -
acetyl-CoA:[acyl-carrier-protein] S-acetyltransferase | Acetyl-CoA + ACP <=> CoA + Acetyl-ACP | cytosol | 2.3.1.179, 2.3.1.180, 2.3.1.38 | 83684_._12_._peg_._727 and 83684_._12_._peg_._731 | -
Acyl-[acyl-carrier-protein]:malonyl-[acyl-carrier-protein] C-acyltransferase (decarboxylating) | Malonyl-acyl-carrierprotein- + Acetyl-ACP => CO2 + Acetoacetyl-ACP + ACP | cytosol | 2.3.1.179, 2.3.1.180, 2.3.1.41 | 83684_._12_._peg_._727 and 83684_._12_._peg_._731 | -
hexanoyl-[acyl-carrier protein]:malonyl-[acyl-carrier-protein] C-acyltransferase (decarboxylating) | H+ + Hexanoyl-ACP + Malonyl-acyl-carrierprotein- => CO2 + 3-oxooctanoyl-acp + ACP | cytosol | 2.3.1.179, 2.3.1.180, 2.3.1.41 | 83684_._12_._peg_._727 and 83684_._12_._peg_._731 | -
Decanoyl-[acyl-carrier protein]:malonyl-[acyl-carrier-protein] C-acyltransferase (decarboxylating) | Decanoyl-ACP + Malonyl-acyl-carrierprotein- => CO2 + 3-oxododecanoyl-acp + ACP | cytosol | 2.3.1.179, 2.3.1.180, 2.3.1.41 | 83684_._12_._peg_._727 and 83684_._12_._peg_._731 | -
Tetradecanoyl-[acyl-carrier protein]:malonyl-[acyl-carrier-protein] C-acyltransferase (decarboxylating) | Myristoyl-ACP + Malonyl-acyl-carrierprotein- => CO2 + 3-oxohexadecanoyl-acp + ACP | cytosol | 2.3.1.179, 2.3.1.180, 2.3.1.41 | 83684_._12_._peg_._727 and 83684_._12_._peg_._731 | -
Octanoyl-[acyl-carrier protein]:malonyl-[acyl-carrier-protein] C-acyltransferase (decarboxylating) | Octanoyl-ACP + Malonyl-acyl-carrierprotein- => CO2 + 3-oxodecanoyl-acp + ACP | cytosol | 2.3.1.179, 2.3.1.180, 2.3.1.41 | 83684_._12_._peg_._727 and 83684_._12_._peg_._731 | -
Decanoyl-[acyl-carrier protein]:malonyl-CoA C-acyltransferase(decarboxylating, oxoacyl- and enoyl-reducing) | NADH + 2 H+ + (2E)-Decenoyl-[acp] => NAD + Decanoyl-ACP | cytosol | 1.3.1.9, 2.3.1.86 | 83684_._12_._peg_._721 | -
Butyryl-[acyl-carrier protein]:malonyl-CoA C-acyltransferase(decarboxylating, oxoacyl- and enoyl-reducing) | NADH + 2 H+ + But-2-enoyl-[acyl-carrier protein] => NAD + Butyryl-ACP | cytosol | 1.3.1.9, 2.3.1.86 | 83684_._12_._peg_._721 | -
rxn07579 | NADH + H+ + (2E)-Octadecenoyl-[acp] <=> NAD + Stearoyl-[acyl-carrier protein] | cytosol | 1.3.1.-, 1.3.1.9 | 83684_._12_._peg_._721 | -
Octanoyl-[acyl-carrier protein]:malonyl-CoA C-acyltransferase(decarboxylating, oxoacyl- and enoyl-reducing) | NADH + H+ + (2E)-Octenoyl-[acp] => NAD + Octanoyl-ACP | cytosol | 1.3.1.9, 2.3.1.86 | 83684_._12_._peg_._721 | -
Hexadecanoyl-[acyl-carrier protein]:malonyl-CoA C-acyltransferase(decarboxylating, oxoacyl- and enoyl-reducing) | NADH + H+ + (2E)-Hexadecenoyl-[acp] => NAD + hexadecanoyl-acp | cytosol | 1.3.1.9, 2.3.1.86 | 83684_._12_._peg_._721 | -
Tetradecanoyl-[acyl-carrier protein]:malonyl-CoA C-acyltransferase(decarboxylating, oxoacyl- and enoyl-reducing) | NADH + 2 H+ + (2E)-Tetradecenoyl-[acp] => NAD + Myristoyl-ACP | cytosol | 1.3.1.9, 2.3.1.86 | 83684_._12_._peg_._721 | -
Hexanoyl-[acyl-carrier protein]:malonyl-CoA C-acyltransferase(decarboxylating, oxoacyl- and enoyl-reducing) | NADH + H+ + (2E)-Hexenoyl-[acp] => NAD + Hexanoyl-ACP | cytosol | 1.3.1.9, 2.3.1.86 | 83684_._12_._peg_._721 | -

Genes: 83684_._12_._peg_._727, 83684_._12_._peg_._731, 83684_._12_._peg_._721, 83684_._12_._peg_._729